Pathway: Glycerophospholipid metabolism - Leclercia sp. Colony189
KEGG pathway ler00564
Organism: Leclercia sp. Colony189 (Prokaryotes > Bacteria > Enterobacteria > Leclercia)
Derived from the reference map by orthology, which does not show that the pathway is active here.
Class: Metabolism > Lipid metabolism

[Phosphatidylethanolamine (PE) biosynthesis, PA => PS => PE (module M00093, complete in this genome)]
Step 1: Phosphatidate => CDP-diacylglycerol. CTP + Phosphatidate <=> Diphosphate + CDP-diacylglycerol (R01799, EC 2.7.7.41). Catalysed by phosphatidate cytidylyltransferase: cdsA (GNG29_04335).
Step 2: CDP-diacylglycerol => Phosphatidylserine. CDP-diacylglycerol + L-Serine <=> CMP + Phosphatidylserine (R01800, EC 2.7.8.8). Catalysed by CDP-diacylglycerol---serine O-phosphatidyltransferase: pssA (GNG29_16970).
Step 3: Phosphatidylserine => Phosphatidylethanolamine. Phosphatidylserine <=> Phosphatidylethanolamine + CO2 (R02055, EC 4.1.1.65). Catalysed by phosphatidylserine decarboxylase: psd (GNG29_02220).

[Further reactions]
  1,2-Diacyl-sn-glycerol => Phosphatidate. ATP + 1,2-Diacyl-sn-glycerol <=> ADP + Phosphatidate (R02240, EC 2.7.1.107). Catalysed by diacylglycerol kinase (ATP): GNG29_01180.
  Phosphatidylcholine => 1-Acyl-sn-glycero-3-phosphocholine. Phosphatidylcholine + H2O <=> 1-Acyl-sn-glycero-3-phosphocholine + Fatty acid (R01315, EC 3.1.1.4). Catalysed by phospholipase A1/A2: pldA (GNG29_22025).
  Phosphatidylcholine => 2-Acyl-sn-glycero-3-phosphocholine. Phosphatidylcholine + H2O <=> 2-Acyl-sn-glycero-3-phosphocholine + Fatty acid (R01316, EC 3.1.1.32). Catalysed by phospholipase A1/A2: pldA.
  sn-Glycero-3-phosphocholine => sn-Glycerol 3-phosphate + Choline. sn-Glycero-3-phosphocholine + H2O <=> Choline + sn-Glycerol 3-phosphate (R01030, EC 3.1.4.46). Catalysed by glycerophosphoryl diester phosphodiesterase: glpQ (GNG29_15635), ugpQ (GNG29_21430).
  sn-Glycerol 3-phosphate <=> Glycerone phosphate. sn-Glycerol 3-phosphate + NAD+ <=> Glycerone phosphate + NADH + H+ (R00842, EC 1.1.1.94). Catalysed by glycerol-3-phosphate dehydrogenase (NAD(P)+): gpsA (GNG29_00575).
  1-Acyl-sn-glycerol 3-phosphate => Phosphatidate. Phosphatidate + CoA <=> 1-Acyl-sn-glycerol 3-phosphate + Acyl-CoA (R02241, EC 2.3.1.51). Catalysed by 1-acyl-sn-glycerol-3-phosphate acyltransferase: plsC (GNG29_19460).
  sn-Glycerol 3-phosphate <=> Glycerone phosphate. sn-Glycerol 3-phosphate + NADP+ <=> Glycerone phosphate + NADPH + H+ (R00844, EC 1.1.1.94). Catalysed by glycerol-3-phosphate dehydrogenase (NAD(P)+): gpsA.
  sn-Glycerol 3-phosphate <=> Glycerone phosphate. sn-Glycerol 3-phosphate + FAD <=> Glycerone phosphate + FADH2 (R00848, EC 1.1.5.3). Catalysed by glycerol-3-phosphate dehydrogenase: glpA (GNG29_15645), GNG29_21340; glycerol-3-phosphate dehydrogenase subunit B: glpB (GNG29_15650); glycerol-3-phosphate dehydrogenase subunit C: glpC (GNG29_15655).
  sn-Glycerol 3-phosphate => 1-Acyl-sn-glycerol 3-phosphate. sn-Glycerol 3-phosphate + Acyl-CoA <=> 1-Acyl-sn-glycerol 3-phosphate + CoA (R00851, EC 2.3.1.15). Catalysed by glycerol-3-phosphate O-acyltransferase: plsB (GNG29_01175).
  sn-Glycerol 3-phosphate => 1-Acyl-sn-glycerol 3-phosphate. Acyl phosphate + sn-Glycerol 3-phosphate <=> 1-Acyl-sn-glycerol 3-phosphate + Orthophosphate (R12241, EC 2.3.1.275). Catalysed by acyl phosphate:glycerol-3-phosphate acyltransferase: plsY (GNG29_19650).
  Phosphatidylserine => 2-Acyl-sn-glycero-3-phosphoserine. Phosphatidylserine + H2O <=> 2-Acyl-sn-glycero-3-phosphoserine + Fatty acid (R04034, EC 3.1.1.32). Catalysed by phospholipase A1/A2: pldA.
  Phosphatidylethanolamine => 1-Acyl-sn-glycero-3-phosphoethanolamine. Phosphatidylethanolamine + H2O <=> 1-Acyl-sn-glycero-3-phosphoethanolamine + Fatty acid (R02053, EC 3.1.1.4). Catalysed by phospholipase A1/A2: pldA.
  sn-Glycero-3-phosphoethanolamine => Ethanolamine + sn-Glycerol 3-phosphate. sn-Glycero-3-phosphoethanolamine + H2O <=> Ethanolamine + sn-Glycerol 3-phosphate (R01470, EC 3.1.4.46). Catalysed by glycerophosphoryl diester phosphodiesterase: glpQ, ugpQ.
  Phosphatidylethanolamine => 2-Acyl-sn-glycero-3-phosphoethanolamine. Phosphatidylethanolamine + H2O <=> 2-Acyl-sn-glycero-3-phosphoethanolamine + Fatty acid (R02054, EC 3.1.1.32). Catalysed by phospholipase A1/A2: pldA.
  2-Acyl-sn-glycero-3-phosphoethanolamine => Phosphatidylethanolamine. Acyl-[acyl-carrier protein] + 2-Acyl-sn-glycero-3-phosphoethanolamine <=> Acyl-carrier protein + Phosphatidylethanolamine (R04864, EC 2.3.1.40). Catalysed by acyl-[acyl-carrier-protein]-phospholipid O-acyltransferase / long-chain-fatty-acid--[acyl-carrier-protein] ligase: GNG29_18565.
  CDP-diacylglycerol => Phosphatidate. CDP-diacylglycerol + H2O <=> CMP + Phosphatidate (R01797, EC 3.6.1.26). Catalysed by CDP-diacylglycerol pyrophosphatase: GNG29_22530.
  CDP-diacylglycerol => Phosphatidylglycerophosphate. CDP-diacylglycerol + sn-Glycerol 3-phosphate <=> CMP + Phosphatidylglycerophosphate (R01801, EC 2.7.8.5). Catalysed by CDP-diacylglycerol---glycerol-3-phosphate 3-phosphatidyltransferase: pgsA (GNG29_14405).
  Phosphatidylglycerophosphate => Phosphatidylglycerol. Phosphatidylglycerophosphate + H2O <=> Phosphatidylglycerol + Orthophosphate (R02029, EC 3.1.3.27). Catalysed by phosphatidylglycerophosphatase B: pgpB (GNG29_12470); phosphatidylglycerophosphatase C: aphA (GNG29_16840), GNG29_21710.
  Phosphatidylglycerol => Cardiolipin. 2 Phosphatidylglycerol <=> Cardiolipin + Glycerol (R07390, EC 2.7.8.-). Catalysed by cardiolipin synthase A/B: clsB (GNG29_06920), cls (GNG29_12635).
  Phosphatidylglycerol => Cardiolipin. Phosphatidylglycerol + Phosphatidylethanolamine <=> Cardiolipin + Ethanolamine (R11062, EC 2.7.8.-). Catalysed by cardiolipin synthase C: GNG29_08470.

[Other genes on the map]
  pldB (GNG29_22005): lysophospholipase L2 [K01048; EC 3.1.1.5]

[Compounds on the reference map, across all species]
Acyl-CoA; L-Serine; Acetaldehyde; sn-Glycerol 3-phosphate; Glycerone phosphate; Choline; Phosphatidylcholine; Ethanolamine; CDP-diacylglycerol; CDP-choline; Phosphatidylglycerol; Ethanolamine phosphate; Phosphatidylethanolamine; Phosphatidate; CDP-glycerol; CDP-ethanolamine; Choline phosphate; sn-Glycerol 1-phosphate; 1,2-Diacyl-sn-glycerol; sn-Glycero-3-phosphocholine; 1-Acyl-sn-glycerol 3-phosphate; 1-Phosphatidyl-D-myo-inositol; N-Methylethanolamine phosphate; sn-Glycero-3-phosphoethanolamine; Phosphatidyl-N-methylethanolamine; Acetylcholine; Phosphatidylserine; Acylglycerone phosphate; 1-Acylglycerophosphoinositol; L-Serine-phosphoethanolamine; Phosphatidylglycerophosphate; 2-Acyl-sn-glycerol 3-phosphate; 1-Acyl-sn-glycero-3-phosphocholine; 2-Acyl-sn-glycero-3-phosphocholine; Phosphatidyl-N-dimethylethanolamine; 1-Acyl-sn-glycero-3-phosphoethanolamine; 3-(O-Geranylgeranyl)-sn-glycerol 1-phosphate; 2,3-Bis-(O-geranylgeranyl)-sn-glycerol 1-phosphate; 2-Acyl-sn-glycero-3-phosphoethanolamine; 2-Acyl-sn-glycero-3-phosphoserine; Aminoacyl-phosphatidylglycerol; Cardiolipin; Triethanolamine; Diethanolamine; Phosphodimethylethanolamine; CDP-2,3-bis-(O-geranylgeranyl)-sn-glycerol; 1-Acyl-sn-glycero-3-phosphoserine; 1-Acyl-sn-glycero-3-phosphoglycerol; Monolysocardiolipin; Diacylglycerylhomoserine; Diacylglyceryl-N,N,N-trimethylhomoserine; 2,3-Bis-(O-geranylgeranyl)-sn-glycero-1-phospho-L-serine; 2,3-Bis-(O-phytanyl)-sn-glycerol 1-phosphate; Heptaprenylglyceryl phosphate; Heptaprenylglycerol; Diacetylheptaprenylglycerol

[Modules complete in this genome]
  Phosphatidylethanolamine (PE) biosynthesis, PA => PS => PE (M00093)

[Related pathways]
  Glycolysis / Gluconeogenesis; Glycine, serine and threonine metabolism; Glycerolipid metabolism; Inositol phosphate metabolism; Ether lipid metabolism; Pyruvate metabolism
